# Cyanoamino acid metabolism - Mycobacterium tuberculosis CCDC5079
KEGG pathway mtur00460
Organism: Mycobacterium tuberculosis CCDC5079 (Prokaryotes > Bacteria > Actinomycetota > Mycobacterium)
The steps and any description are KEGG's general ones. This genome's genes are matched to them by orthology.
Class: Metabolism > Metabolism of other amino acids

Reactions:
L-Asparagine => L-Aspartate. L-Asparagine + H2O <=> L-Aspartate + Ammonia (R00485, EC 3.5.1.1). Catalysed by L-asparaginase: ansA (CFBS_1639).
3-Cyano-L-alanine => gamma-Glutamyl-beta-cyanoalanine. 3-Cyano-L-alanine + L-Glutamate <=> gamma-Glutamyl-beta-cyanoalanine + H2O (R03970, EC 2.3.2.2). Catalysed by gamma-glutamyltranspeptidase / glutathione hydrolase: ggtA (CFBS_0812), ggtB (CFBS_2534).
3-Aminopropiononitrile => gamma-Glutamyl-beta-aminopropiononitrile. 3-Aminopropiononitrile + L-Glutamate <=> gamma-Glutamyl-beta-aminopropiononitrile + H2O (R03971, EC 2.3.2.2). Catalysed by gamma-glutamyltranspeptidase / glutathione hydrolase: ggtA, ggtB.
Dhurrin => (S)-4-Hydroxymandelonitrile. Dhurrin + H2O <=> (S)-4-Hydroxymandelonitrile + beta-D-Glucose (R10035, EC 3.2.1.21). Catalysed by beta-glucosidase: bglS (CFBS_0201).
Glycine <=> L-Serine. 5,10-Methylenetetrahydrofolate + Glycine + H2O <=> Tetrahydrofolate + L-Serine (R00945, EC 2.1.2.1). Catalysed by glycine hydroxymethyltransferase: glyA2 (CFBS_0077), glyA (CFBS_1160).
Prunasin => Mandelonitrile. Prunasin + H2O <=> Mandelonitrile + D-Glucose (R02558, EC 3.2.1.21). Catalysed by beta-glucosidase: bglS.
Amygdalin => Prunasin. Prunasin + D-Glucose <=> Amygdalin + H2O (R02985, EC 3.2.1.21). Catalysed by beta-glucosidase: bglS.
Lotaustralin => (2R)-2-Hydroxy-2-methylbutanenitrile. Lotaustralin + H2O <=> (2R)-2-Hydroxy-2-methylbutanenitrile + beta-D-Glucose (R10039, EC 3.2.1.21). Catalysed by beta-glucosidase: bglS.
Linamarin => Acetone cyanohydrin. Linamarin + H2O <=> Acetone cyanohydrin + beta-D-Glucose (R10040, EC 3.2.1.21). Catalysed by beta-glucosidase: bglS.
